Sulfur metabolism in Streptococcus agalactiae FSL C1 487
Subsystem of AGORA2 Streptococcus agalactiae FSL C1 487, a genome-scale metabolic model of Streptococcus agalactiae FSL C1 487, version 2.01. It holds 5 reactions and 10 genes.

reaction | equation | compartment | EC | gene rule | PMID
ACOASL: S-Alkyl-L-cysteine S-oxide alkyl-sulfenate-lyase | S-Alkyl-L-cysteine S-oxide <-> 2-aminoacrylic acid + Alkyl sulfenate | cytosol | - | WP_000568321.1 or SAG0007_RS113010 | -
H2O2OR: thiol-containing-reductant:hydroperoxide oxidoreductase | 2 Aryl thiol + Hydroperoxide <-> H2O + alcohol + Oxidized thiol-containing reductant (R-S-S-R) | cytosol | - | ahpC [WP_000060538.1] | -
MESAAOR: 2-mercaptoethanesulfonate,acetoacetate:NADP+ oxidoreductase | Acetoacetate + Coenzyme M + NADP+ <-> CO2 + NADPH + 2-(2-Oxopropylthio)ethanesulfonate | cytosol | - | WP_000272352.1 | -
TRDRr: Thioredoxin reductase (EC 1.8.1.9) | H+ + NADPH + Oxidized thioredoxin <-> NADP+ + Reduced thioredoxin | cytosol | 1.8.1.9 | SAG0007_RS119505 or SAG0007_RS119085 | -
TSULST: Thiosulfate thiol sulfurtransferase | 2 Reduced glutathione + thiosulfate(2-) <-> Oxidized glutathione + Hydrogen sulfide + Sulfite | cytosol | - | WP_000173345.1 or QOR44_RS05490 [WP_000863504.1] or SAG0007_RS113090 or WP_000639608.1 | -

Genes: WP_000568321.1, SAG0007_RS113010, ahpC, WP_000272352.1, SAG0007_RS119505, SAG0007_RS119085, WP_000173345.1, QOR44_RS05490, SAG0007_RS113090, WP_000639608.1